One subsystem of EMBL GEMs Risungbinella massiliensis GD1, a genome-scale metabolic model of Risungbinella massiliensis GD1: 3 reactions and 1 gene.
The model file names no subsystems; reactions are grouped by the subsystem or pathway that their identifiers have in BiGG, VMH, KEGG or MetaCyc, so a group may be only a fragment of its pathway.

1. Fe-enterobactin transport via ton system (extracellular)
   Fe-enterobactin [extracellular space] + H+ [periplasm] → H+ [cytosol] + Fe-enterobactin [periplasm]

2. 4-hydroxyphenylacetate transport via diffusion (extracellular to periplasm)
   4-Hydroxyphenylacetate [extracellular space] ⇌ 4-Hydroxyphenylacetate [periplasm]
   Genes: WP_044639940.1

3. Protoheme transport irreversible out via diffusion (periplasm to extracellular)
   Protoheme [periplasm] → Protoheme [extracellular space]

Subsystem: Transport, Outer Membrane